# Ribosome - Paenibacillus sp. IHBB 10380
KEGG pathway pih03010
Organism: Paenibacillus sp. IHBB 10380 (Prokaryotes > Bacteria > Bacilli > Paenibacillus)
Projected from a reference pathway through KEGG orthologs, so not all of it need apply to this organism.
Class: Genetic Information Processing > Translation

## Genes
- UB51_05350: 30S ribosomal protein S1 [K02945]
- UB51_12470: 30S ribosomal protein S2 [K02967]
- UB51_19540: 30S ribosomal protein S3 [K02982]
- UB51_04270: 30S ribosomal protein S4 [K02986]
- UB51_19485: 30S ribosomal protein S5 [K02988]
- UB51_21975: 30S ribosomal protein S6 [K02990]
- UB51_19590: 30S ribosomal protein S7 [K02992]
- UB51_19500: 30S ribosomal protein S8 [K02994]
- UB51_19410: 30S ribosomal protein S9 [K02996]
- UB51_19575: 30S ribosomal protein S10 [K02946]
- UB51_19440: 30S ribosomal protein S11 [K02948]
- UB51_19595: 30S ribosomal protein S12 [K02950]
- UB51_19445: 30S ribosomal protein S13 [K02952]
- rpsN (UB51_19505): 30S ribosomal protein S14 [K02954]
- UB51_12375: 30S ribosomal protein S15 [K02956]
- rpsP (UB51_13180): 30S ribosomal protein S16 [K02959]
- UB51_19525: 30S ribosomal protein S17 [K02961]
- UB51_21965: 30S ribosomal protein S18 [K02963]
- UB51_19550: 30S ribosomal protein S19 [K02965]
- UB51_03210: 30S ribosomal protein S20 [K02968]
- UB51_03420: 30S ribosomal protein S21 [K02970]
- UB51_19630: 50S ribosomal protein L1 [K02863]
- rplB (UB51_19555): 50S ribosomal protein L2 [K02886]
- UB51_19570: 50S ribosomal protein L3 [K02906]
- UB51_19565: 50S ribosomal protein L4 [K02926]
- UB51_19510: 50S ribosomal protein L5 [K02931]
- UB51_19495: 50S ribosomal protein L6 [K02933]
- rplL (UB51_19620): 50S ribosomal protein L7/L12 [K02935]
- UB51_21910: 50S ribosomal protein L9 [K02939]
- UB51_19625: 50S ribosomal protein L10 [K02864]
- UB51_19635: 50S ribosomal protein L11 [K02867]
- UB51_19415: 50S ribosomal protein L13 [K02871]
- UB51_19520: 50S ribosomal protein L14 [K02874]
- UB51_19475: 50S ribosomal protein L15 [K02876]
- UB51_19535: 50S ribosomal protein L16 [K02878]
- UB51_19430: 50S ribosomal protein L17 [K02879]
- UB51_19490: 50S ribosomal protein L18 [K02881]
- UB51_13145: 50S ribosomal protein L19 [K02884]
- UB51_15890: 50S ribosomal protein L20 [K02887]
- UB51_02310: 50S ribosomal protein L21 [K02888]
- UB51_19545: 50S ribosomal protein L22 [K02890]
- UB51_19560: 50S ribosomal protein L23 [K02892]
- UB51_19515: 50S ribosomal protein L24 [K02895]
- UB51_02790: 50S ribosomal protein L25 [K02897]
- UB51_06070: 5S rRNA E-loop-binding protein [K02897]
- UB51_02320: 50S ribosomal protein L27 [K02899]
- UB51_04465: 50S ribosomal protein L28 [K02902]
- UB51_19530: 50S ribosomal protein L29 [K02904]
- UB51_19480: 50S ribosomal protein L30 [K02907]
- UB51_22695: 50S ribosomal protein L31 [K02909]
- rpmF (UB51_13250): 50S ribosomal protein L32 [K02911]
- UB51_23690: 50S ribosomal protein L33 [K02913]
- UB51_22070: 50S ribosomal protein L34 [K02914]
- UB51_15895: 50S ribosomal protein L35 [K02916]
- rpmJ (UB51_19450): 50S ribosomal protein L36 [K02919]
- UB51_19600: ribosomal protein L7Ae-like protein [K07590]
- UB51_18430: 16S ribosomal RNA [K01977]
- UB51_19760: 16S ribosomal RNA [K01977]
- UB51_24155: 16S ribosomal RNA [K01977]
- UB51_22725: 16S ribosomal RNA [K01977]
- UB51_22475: 16S ribosomal RNA [K01977]
- UB51_22120: 16S ribosomal RNA [K01977]
- UB51_22140: 16S ribosomal RNA [K01977]
- UB51_02365: 16S ribosomal RNA [K01977]
- UB51_26030: 16S ribosomal RNA [K01977]
- UB51_00025: 16S ribosomal RNA [K01977]
- UB51_19360: 16S ribosomal RNA [K01977]
- UB51_26005: 16S ribosomal RNA [K01977]
- UB51_02370: 23S ribosomal RNA [K01980]
- UB51_18425: 23S ribosomal RNA [K01980]
- UB51_22480: 23S ribosomal RNA [K01980]
- UB51_22145: 23S ribosomal RNA [K01980]
- UB51_00030: 23S ribosomal RNA [K01980]
- UB51_22745: 23S ribosomal RNA [K01980]
- UB51_19340: 23S ribosomal RNA [K01980]
- UB51_26010: 23S ribosomal RNA [K01980]
- UB51_24160: 23S ribosomal RNA [K01980]
- UB51_00005: 23S ribosomal RNA [K01980]
- UB51_19750: 23S ribosomal RNA [K01980]
- UB51_22125: 23S ribosomal RNA [K01980]
- UB51_00010: 5S ribosomal RNA [K01985]
- UB51_26015: 5S ribosomal RNA [K01985]
- UB51_19335: 5S ribosomal RNA [K01985]
- UB51_02375: 5S ribosomal RNA [K01985]
- UB51_22485: 5S ribosomal RNA [K01985]
- UB51_00035: 5S ribosomal RNA [K01985]
- UB51_19745: 5S ribosomal RNA [K01985]
- UB51_22130: 5S ribosomal RNA [K01985]
- UB51_24165: 5S ribosomal RNA [K01985]
- UB51_22150: 5S ribosomal RNA [K01985]
- UB51_19355: 5S ribosomal RNA [K01985]
- UB51_22730: 5S ribosomal RNA [K01985]
